# Cardiolipin Biosynthesis CL(16:0/14:0/18:0/18:2(9Z,12Z)) (SMP0280066)

Organism: Mus musculus
Category: Metabolite Pathway / Metabolic

## Summary
Cardiolipin (CL) is an important component of the inner mitochondrial membrane where it constitutes about 20% of the total lipid composition. It is essential for the optimal function of numerous enzymes that are involved in mitochondrial energy metabolism (Wikipedia). Cardiolipin biosynthesis occurs mainly in the mitochondria, but there also exists an alternative synthesis route for CDP-diacylglycerol that takes place in the endoplasmic reticulum. This second route may supplement this pathway. All membrane-localized enzymes are coloured dark green in the image. First, dihydroxyacetone phosphate (or glycerone phosphate) from glycolysis is used by the cytosolic enzyme glycerol-3-phosphate dehydrogenase [NAD(+)] to synthesize sn-glycerol 3-phosphate. Second, the mitochondrial outer membrane enzyme glycerol-3-phosphate acyltransferase esterifies an acyl-group to the sn-1 position of sn-glycerol 3-phosphate to form 1-acyl-sn-glycerol 3-phosphate (lysophosphatidic acid or LPA). Third, the enzyme 1-acyl-sn-glycerol-3-phosphate acyltransferase converts LPA into phosphatidic acid (PA or 1,2-diacyl-sn-glycerol 3-phosphate) by esterifying an acyl-group to the sn-2 position of the glycerol backbone. PA is then transferred to the inner mitochondrial membrane to continue cardiolipin synthesis. Fourth, magnesium-dependent phosphatidate cytidylyltransferase catalyzes the conversion of PA into CDP-diacylglycerol. Fifth, CDP-diacylglycerol--glycerol-3-phosphate 3-phosphatidyltransferase synthesizes phosphatidylglycerophosphate (PGP). Sixth, phosphatidylglycerophosphatase and protein-tyrosine phosphatase dephosphorylates PGP to form phosphatidylglycerol (PG). Last, cardiolipin synthase catalyzes the synthesis of cardiolipin by transferring a phosphatidyl group from a second CDP-diacylglycerol to PG. It requires a divalent metal cation cofactor.

## References
PMID 3027100, PMID 3755721, PMID 3015943, PMID 1721057, PMID 16682971, PMID 16141072